Selenocompound metabolism - Corynebacterium diphtheriae NCTC11397
KEGG pathway cdip00450
Organism: Corynebacterium diphtheriae NCTC11397 (Prokaryotes > Bacteria > Actinomycetota > Corynebacterium)
Projected from a reference pathway through KEGG orthologs, so not all of it need apply to this organism.
Class: Metabolism > Metabolism of other amino acids

## Reactions
  L-Selenocysteine => L-Alanine + Hydrogen selenide. L-Selenocysteine + Reduced acceptor <=> Hydrogen selenide + L-Alanine + Acceptor (R03599, EC 4.4.1.16). Catalysed by cysteine desulfurase / selenocysteine lyase: sufS (ERS451417_01292).
  L-Selenocystathionine => Selenohomocysteine. L-Selenocystathionine + H2O <=> Selenohomocysteine + Ammonia + Pyruvate (R04941, EC 4.4.1.13). Catalysed by cysteine-S-conjugate beta-lyase: aecD (ERS451417_01753).
  Selenohomocysteine => L-Selenomethionine. Selenohomocysteine + 5-Methyltetrahydropteroyltri-L-glutamate <=> L-Selenomethionine + Tetrahydropteroyltri-L-glutamate (R09365, EC 2.1.1.13). Catalysed by 5-methyltetrahydrofolate--homocysteine methyltransferase: metH (ERS451417_01259).
  L-Selenomethionine => Selenomethionyl-tRNA(Met). ATP + L-Selenomethionine + tRNA(Met) <=> AMP + Diphosphate + Selenomethionyl-tRNA(Met) (R04773, EC 6.1.1.10). Catalysed by methionyl-tRNA synthetase: metS (ERS451417_00777).
  Selenite => Hydrogen selenide. Hydrogen selenide + 3 NADP+ + 3 H2O <=> Selenite + 3 NADPH + 5 H+ (R03596, EC 1.8.1.9). Catalysed by thioredoxin reductase (NADPH): trxB (ERS451417_02396).
  Methylselenic acid => Methaneselenol. 2 NADPH + 2 H+ + Methylselenic acid <=> 2 NADP+ + 2 H2O + Methaneselenol (R09372, EC 1.8.1.9). Catalysed by thioredoxin reductase (NADPH): trxB.
